A KEGG organism pathway
Organism: Pseudomonas sp. DTU12.3 (Prokaryotes > Bacteria > other Gammaproteobacteria > Pseudomonas)
Projected from a reference pathway through KEGG orthologs, so not all of it need apply to this organism.
Only part of this genome's gene assignments is listed here.

[Reactions]
  Phosphatidylserine => Phosphatidylethanolamine. Phosphatidylserine <=> Phosphatidylethanolamine + CO2 (R02055, EC 4.1.1.65). Catalysed by phosphatidylserine decarboxylase: psd (C2E19_03725).
  CDP-diacylglycerol => Phosphatidylglycerophosphate. CDP-diacylglycerol + sn-Glycerol 3-phosphate <=> CMP + Phosphatidylglycerophosphate (R01801, EC 2.7.8.5). Catalysed by CDP-diacylglycerol---glycerol-3-phosphate 3-phosphatidyltransferase: pgsA (C2E19_16135).

The pathway described above: Glycerophospholipid metabolism - Pseudomonas sp. DTU12.3
KEGG pathway psdu00564
Class: Metabolism > Lipid metabolism

[Modules complete in this genome]
  Phosphatidylethanolamine (PE) biosynthesis, PA => PS => PE (M00093)
